# Glycolysis / Gluconeogenesis - Yersinia enterocolitica 2516-87
KEGG pathway yet00010
Organism: Yersinia enterocolitica 2516-87 (Prokaryotes > Bacteria > Enterobacteria > Yersinia)
Genes are placed on KEGG's reference pathway by orthology. The organism may not use every step.
Class: Metabolism > Carbohydrate metabolism

Glycolysis (Embden-Meyerhof pathway), glucose => pyruvate (module M00001, complete in this genome)
1) alpha-D-Glucose => alpha-D-Glucose 6-phosphate. ATP + alpha-D-Glucose <=> ADP + alpha-D-Glucose 6-phosphate (R01786, EC 2.7.1.2). Catalysed by glucokinase: glk (CH48_394).
2) alpha-D-Glucose 6-phosphate <=> D-Fructose 6-phosphate (R13199, EC 5.3.1.9). Catalysed by glucose-6-phosphate isomerase: pgi (CH48_2031).
3) D-Fructose 6-phosphate => D-Fructose 1,6-bisphosphate. ATP + D-Fructose 6-phosphate <=> ADP + D-Fructose 1,6-bisphosphate (R00756, EC 2.7.1.11). Catalysed by 6-phosphofructokinase 1: pfkA (CH48_1772).
4) D-Fructose 1,6-bisphosphate <=> Glycerone phosphate + D-Glyceraldehyde 3-phosphate (R01068, EC 4.1.2.13). Catalysed by fructose-bisphosphate aldolase, class II: fbaA (CH48_2444).
5) Glycerone phosphate <=> D-Glyceraldehyde 3-phosphate. D-Glyceraldehyde 3-phosphate <=> Glycerone phosphate (R01015, EC 5.3.1.1). Catalysed by triosephosphate isomerase (TIM): tpiA (CH48_1775).
6) D-Glyceraldehyde 3-phosphate <=> 3-Phospho-D-glyceroyl phosphate. D-Glyceraldehyde 3-phosphate + Orthophosphate + NAD+ <=> 3-Phospho-D-glyceroyl phosphate + NADH + H+ (R01061, EC 1.2.1.12). Catalysed by glyceraldehyde 3-phosphate dehydrogenase (phosphorylating): gap (CH48_3955).
7) 3-Phospho-D-glyceroyl phosphate <=> 3-Phospho-D-glycerate. ATP + 3-Phospho-D-glycerate <=> ADP + 3-Phospho-D-glyceroyl phosphate (R01512, EC 2.7.2.3). Catalysed by phosphoglycerate kinase: CH48_2443.
8) 3-Phospho-D-glycerate <=> 2-Phospho-D-glycerate. 2-Phospho-D-glycerate <=> 3-Phospho-D-glycerate (R01518, EC 5.4.2.11, 5.4.2.12). Catalysed by 2,3-bisphosphoglycerate-dependent phosphoglycerate mutase: gpmA (CH48_2907); 2,3-bisphosphoglycerate-independent phosphoglycerate mutase: gpmI (CH48_1760); 2,3-bisphosphoglycerate-dependent phosphoglycerate mutase: CH48_1007.
9) 2-Phospho-D-glycerate <=> Phosphoenolpyruvate. 2-Phospho-D-glycerate <=> Phosphoenolpyruvate + H2O (R00658, EC 4.2.1.11). Catalysed by enolase 1/2/3: eno (CH48_858).
10) Phosphoenolpyruvate => Pyruvate. ATP + Pyruvate <=> ADP + Phosphoenolpyruvate (R00200, EC 2.7.1.40). Catalysed by pyruvate kinase: pyk (CH48_3536), pyk (CH48_3658).

Gluconeogenesis, oxaloacetate => fructose-6P (module M00003, complete in this genome)
1) Oxaloacetate => Phosphoenolpyruvate. ATP + Oxaloacetate <=> ADP + Phosphoenolpyruvate + CO2 (R00341, EC 4.1.1.49). Catalysed by phosphoenolpyruvate carboxykinase (ATP): pckA (CH48_1430).
2) Phosphoenolpyruvate <=> 2-Phospho-D-glycerate. Reaction R00658 (eno), as in step 9 of module M00001.
3) 2-Phospho-D-glycerate <=> 3-Phospho-D-glycerate. Reaction R01518 (gpmA, gpmI, CH48_1007), as in step 8 of module M00001.
4) 3-Phospho-D-glycerate <=> 3-Phospho-D-glyceroyl phosphate. Reaction R01512 (CH48_2443), as in step 7 of module M00001.
5) 3-Phospho-D-glyceroyl phosphate <=> D-Glyceraldehyde 3-phosphate. Reaction R01061 (gap), as in step 6 of module M00001.
6) D-Glyceraldehyde 3-phosphate <=> Glycerone phosphate. Reaction R01015 (tpiA), as in step 5 of module M00001.
7) Glycerone phosphate + D-Glyceraldehyde 3-phosphate <=> D-Fructose 1,6-bisphosphate. Reaction R01068 (fbaA), as in step 4 of module M00001.
8) D-Fructose 1,6-bisphosphate => D-Fructose 6-phosphate. D-Fructose 1,6-bisphosphate + H2O <=> D-Fructose 6-phosphate + Orthophosphate (R00762, EC 3.1.3.11). Catalysed by fructose-1,6-bisphosphatase II: glpX (CH48_1782); fructose-1,6-bisphosphatase I: CH48_1183.

Pyruvate oxidation, pyruvate => acetyl-CoA (module M00307, complete in this genome)
1) Pyruvate + Thiamin diphosphate => 2-(alpha-Hydroxyethyl)thiamine diphosphate. Pyruvate + Thiamin diphosphate <=> 2-(alpha-Hydroxyethyl)thiamine diphosphate + CO2 (R00014, EC 1.2.4.1). Catalysed by pyruvate dehydrogenase E1 component: aceE (CH48_908).
2) 2-(alpha-Hydroxyethyl)thiamine diphosphate + Enzyme N6-(lipoyl)lysine <=> [Dihydrolipoyllysine-residue acetyltransferase] S-acetyldihydrolipoyllysine + Thiamin diphosphate (R03270, EC 1.2.4.1). Catalysed by pyruvate dehydrogenase E1 component: aceE.
3) [Dihydrolipoyllysine-residue acetyltransferase] S-acetyldihydrolipoyllysine <=> Acetyl-CoA + Enzyme N6-(dihydrolipoyl)lysine. Acetyl-CoA + Enzyme N6-(dihydrolipoyl)lysine <=> CoA + [Dihydrolipoyllysine-residue acetyltransferase] S-acetyldihydrolipoyllysine (R02569, EC 2.3.1.12). Catalysed by pyruvate dehydrogenase E2 component (dihydrolipoyllysine-residue acetyltransferase): aceF (CH48_907).
  Alternative to steps 1-3: Pyruvate => Acetyl-CoA. Pyruvate + CoA + NAD+ <=> Acetyl-CoA + CO2 + NADH + H+ (R00209, EC 1.2.1.104). Catalysed by pyruvate dehydrogenase E1 component: aceE; dihydrolipoyl dehydrogenase: lpdA (CH48_906), CH48_1810; pyruvate dehydrogenase E2 component (dihydrolipoyllysine-residue acetyltransferase): aceF. Alternatively: 2 Reduced ferredoxin + Acetyl-CoA + CO2 + 2 H+ <=> 2 Oxidized ferredoxin + Pyruvate + CoA (R01196, EC 1.2.7.1). Catalysed by pyruvate-ferredoxin/flavodoxin oxidoreductase: nifJ (CH48_3723). Alternatively: Pyruvate + CoA + Oxidized flavodoxin <=> Acetyl-CoA + CO2 + Reduced flavodoxin (R10866, EC 1.2.8.1). Catalysed by pyruvate-ferredoxin/flavodoxin oxidoreductase: nifJ.
4) Enzyme N6-(dihydrolipoyl)lysine <=> Enzyme N6-(lipoyl)lysine. Enzyme N6-(dihydrolipoyl)lysine + NAD+ <=> Enzyme N6-(lipoyl)lysine + NADH + H+ (R07618, EC 1.8.1.4). Catalysed by dihydrolipoyl dehydrogenase: lpdA, CH48_1810.

Further reactions
  alpha-D-Glucose <=> beta-D-Glucose (R01602, EC 5.1.3.3). Catalysed by aldose 1-epimerase: galM (CH48_2912).
  beta-D-Glucose => beta-D-Glucose 6-phosphate. ATP + beta-D-Glucose <=> ADP + beta-D-Glucose 6-phosphate (R01600, EC 2.7.1.2). Catalysed by glucokinase: glk.
  alpha-D-Glucose 6-phosphate <=> beta-D-Glucose 6-phosphate (R02739, EC 5.1.3.15, 5.3.1.9). Catalysed by glucose-6-phosphate 1-epimerase: CH48_3956; glucose-6-phosphate isomerase: pgi.
  alpha-D-Glucose 6-phosphate <=> beta-D-Fructose 6-phosphate (R02740, EC 5.3.1.9). Catalysed by glucose-6-phosphate isomerase: pgi.
  Pyruvate <=> Phosphoenolpyruvate. ATP + Pyruvate + H2O <=> AMP + Phosphoenolpyruvate + Orthophosphate (R00199, EC 2.7.9.2). Catalysed by pyruvate, water dikinase: ppsA (CH48_3645).
  Acetate => Acetyl-CoA. ATP + Acetate + CoA <=> AMP + Diphosphate + Acetyl-CoA (R00235, EC 6.2.1.1). Catalysed by acetyl-CoA synthetase: acs (CH48_1311).
  Ethanol <=> Acetaldehyde. Ethanol + NADP+ <=> Acetaldehyde + NADPH + H+ (R00746, EC 1.1.1.2). Catalysed by alcohol dehydrogenase (NADP+): CH48_2195.
  Ethanol <=> Acetaldehyde. Ethanol + NAD+ <=> Acetaldehyde + NADH + H+ (R00754, EC 1.1.1.1). Catalysed by S-(hydroxymethyl)glutathione dehydrogenase / alcohol dehydrogenase: CH48_3052; acetaldehyde dehydrogenase / alcohol dehydrogenase: adhE (CH48_3931).
  D-Glucose 1-phosphate => alpha-D-Glucose. D-Glucose 1-phosphate + H2O <=> alpha-D-Glucose + Orthophosphate (R00947, EC 3.1.3.10). Catalysed by glucose-1-phosphatase: CH48_358; glucose-1-phosphatase: CH48_1712.
  D-Glucose 1-phosphate <=> alpha-D-Glucose 6-phosphate (R00959, EC 5.4.2.2). Catalysed by phosphoglucomutase: pgm (CH48_2854).
  D-Glucose => alpha-D-Glucose 6-phosphate. Protein N(pi)-phospho-L-histidine + D-Glucose <=> Protein histidine + alpha-D-Glucose 6-phosphate (R02738, EC 2.7.1.199). Catalysed by sugar PTS system EIIA component: crr (CH48_418); glucose PTS system EIICB or EIICBA component: ptsG (CH48_4139); maltose/glucose PTS system EIICB component: CH48_3838.
  Salicin => Salicin 6-phosphate. Protein N(pi)-phospho-L-histidine + Salicin <=> Protein histidine + Salicin 6-phosphate (R04394, EC 2.7.1.-). Catalysed by sugar PTS system EIIA component: crr.
  Salicin 6-phosphate => beta-D-Glucose 6-phosphate. Salicin 6-phosphate + H2O <=> Salicyl alcohol + beta-D-Glucose 6-phosphate (R05134, EC 3.2.1.86). Catalysed by 6-phospho-beta-glucosidase: CH48_1404; 6-phospho-beta-glucosidase: CH48_633, CH48_362, CH48_1563, CH48_240.
  Arbutin => Arbutin 6-phosphate. Protein N(pi)-phospho-L-histidine + Arbutin <=> Protein histidine + Arbutin 6-phosphate (R05132, EC 2.7.1.-). Catalysed by sugar PTS system EIIA component: crr.
  Arbutin 6-phosphate => beta-D-Glucose 6-phosphate. Arbutin 6-phosphate + H2O <=> Hydroquinone + beta-D-Glucose 6-phosphate (R05133, EC 3.2.1.86). Catalysed by 6-phospho-beta-glucosidase: CH48_1404; 6-phospho-beta-glucosidase: CH48_633, CH48_362, CH48_1563, CH48_240.

Modules complete in this genome
  Glycolysis, core module involving three-carbon compounds (M00002)
  Gluconeogenesis, oxaloacetate => fructose-6P (M00003)
  Glycolysis (Embden-Meyerhof pathway), glucose => pyruvate (M00001)
  Pyruvate oxidation, pyruvate => acetyl-CoA (M00307)
